AGORA2 Staphylococcus aureus subsp aureus 120: Transport, extracellular (part 1 of 2)
Organism: Staphylococcus aureus subsp aureus 120
189 reactions and 146 genes.

1. 2-Oxobutanoate transport via proton symport, reversible (2OBUTt2r)
   2-Oxobutanoate [extracellular space] + H+ [extracellular space] <=> 2-Oxobutanoate [cytosol] + H+ [cytosol]

2. Acetaldehyde Reversible Transport (ACALDt)
   Acetaldehyde [extracellular space] <=> Acetaldehyde [cytosol]

3. N-Acetyl-D-glucosamine transport via PEP:Pyr PTS (ACGApts), EC 2.7.1.69
   N-acetyl-D-glucosamine [extracellular space] + Phosphoenolpyruvate [cytosol] => N-acetyl-D-glucosamine 6-phosphate(2-) [cytosol] + Pyruvate [cytosol]
   Genes: B703_RS0104955 and unknown gene and (B703_RS0108680 or B703_RS0103990) and (B703_RS0103990 or B703_RS0108680)

4. N-acetylneuraminic acid uptake via ABC transporter (ACNAMabc)
   N-acetylneuraminate [extracellular space] + ATP [cytosol] + H2O [cytosol] => N-acetylneuraminate [cytosol] + ADP [cytosol] + H+ [cytosol] + phosphate [cytosol]

5. R acetoin diffusion (ACTNdiff)
   (R)-Acetoin [extracellular space] <=> (R)-Acetoin [cytosol]

6. acetate transporter (ACtr)
   Acetate [extracellular space] <=> Acetate [cytosol]

7. Adenosine Transport Cnt3 (ADNCNT3tc)
   Adenosine [extracellular space] + H+ [extracellular space] <=> Adenosine [cytosol] + H+ [cytosol]
   Genes: B703_RS0106145

8. 2-oxoglutarate reversible transport via symport (AKGt2r)
   2-Oxoglutarate [extracellular space] + H+ [extracellular space] <=> 2-Oxoglutarate [cytosol] + H+ [cytosol]
   Genes: B703_RS0109840

9. L-alanyl-L-aspartate transport via ABC system (ALAASPabc)
   L-alanyl-L-aspartate [extracellular space] + ATP [cytosol] + H2O [cytosol] => ADP [cytosol] + L-alanyl-L-aspartate [cytosol] + H+ [cytosol] + phosphate [cytosol]
   Genes: (B703_RS0105450 or B703_RS0105430) or (B703_RS0105460 or B703_RS0105420) or (B703_RS0105455 or B703_RS0105435) or B703_RS0110940 or (B703_RS0105440 or B703_RS0108520 or B703_RS0105445)

10. L-alanyl-L-glutamine transport via ABC system (ALAGLNabc)
   L-alanyl-L-glutamine [extracellular space] + ATP [cytosol] + H2O [cytosol] => ADP [cytosol] + L-alanyl-L-glutamine [cytosol] + H+ [cytosol] + phosphate [cytosol]
   Genes: (B703_RS0105450 or B703_RS0105430) or (B703_RS0105420 or B703_RS0105460) or (B703_RS0105455 or B703_RS0105435) or B703_RS0110940 or (B703_RS0108520 or B703_RS0105440 or B703_RS0105445)

11. L-alanyl-L-glutamate transport via ABC system (ALAGLUabc)
   L-alanyl-L-glutamate [extracellular space] + ATP [cytosol] + H2O [cytosol] => ADP [cytosol] + L-alanyl-L-glutamate [cytosol] + H+ [cytosol] + phosphate [cytosol]
   Genes: (B703_RS0105450 or B703_RS0105430) or (B703_RS0105420 or B703_RS0105460) or (B703_RS0105435 or B703_RS0105455) or B703_RS0110940 or (B703_RS0105445 or B703_RS0108520 or B703_RS0105440)

12. L-alanylglycine transport via ABC system (ALAGLYabc)
   L-alanylglycine [extracellular space] + ATP [cytosol] + H2O [cytosol] => ADP [cytosol] + L-alanylglycine [cytosol] + H+ [cytosol] + phosphate [cytosol]
   Genes: (B703_RS0105430 or B703_RS0105450) or (B703_RS0105460 or B703_RS0105420) or (B703_RS0105435 or B703_RS0105455) or B703_RS0110940 or (B703_RS0108520 or B703_RS0105440 or B703_RS0105445)

13. L-alanyl-L-histidine transport via ABC system (ALAHISabc)
   L-alanyl-L-histidine [extracellular space] + ATP [cytosol] + H2O [cytosol] => ADP [cytosol] + L-alanyl-L-histidine [cytosol] + H+ [cytosol] + phosphate [cytosol]
   Genes: (B703_RS0105450 or B703_RS0105430) or (B703_RS0105460 or B703_RS0105420) or (B703_RS0105435 or B703_RS0105455) or B703_RS0110940 or (B703_RS0105440 or B703_RS0108520 or B703_RS0105445)

14. L-alanyl-L-leucine transport via ABC system (ALALEUabc)
   L-alanyl-L-leucine [extracellular space] + ATP [cytosol] + H2O [cytosol] => ADP [cytosol] + L-alanyl-L-leucine [cytosol] + H+ [cytosol] + phosphate [cytosol]
   Genes: (B703_RS0105450 or B703_RS0105430) or (B703_RS0105460 or B703_RS0105420) or (B703_RS0105455 or B703_RS0105435) or B703_RS0110940 or (B703_RS0105445 or B703_RS0108520 or B703_RS0105440)

15. Transport of Alanine via Pat4 (ALAPAT4te)
   L-alanine [extracellular space] <=> L-alanine [cytosol]
   Genes: 1221451.3.346.peg or 1221451.3.2050.peg

16. L-alanyl-L-threonine transport via ABC system (ALATHRabc)
   L-alanyl-L-threonine [extracellular space] + ATP [cytosol] + H2O [cytosol] => ADP [cytosol] + L-alanyl-L-threonine [cytosol] + H+ [cytosol] + phosphate [cytosol]
   Genes: (B703_RS0105450 or B703_RS0105430) or (B703_RS0105460 or B703_RS0105420) or (B703_RS0105435 or B703_RS0105455) or B703_RS0110940 or (B703_RS0105445 or B703_RS0105440 or B703_RS0108520)

17. L-alanine transport in via proton symport (ALAt2)
   L-alanine [extracellular space] + H+ [extracellular space] => L-alanine [cytosol] + H+ [cytosol]
   Genes: B703_RS0103425

18. Alanine-Sodium Symporter (ALAt4)
   L-alanine [extracellular space] + Sodium [extracellular space] => L-alanine [cytosol] + Sodium [cytosol]
   Genes: B703_RS0105335

19. arbutin transport via PEP:Pyr PTS (ARBTpts)
   Arbutin [extracellular space] + Phosphoenolpyruvate [cytosol] => Arbutin 6-phosphate [cytosol] + Pyruvate [cytosol]
   Genes: unknown genes and B703_RS0104955 and unknown gene

20. L-arabinose transport via ABC system (ARBabc), EC 3.6.3.17
   L-arabinose [extracellular space] + ATP [cytosol] + H2O [cytosol] => ADP [cytosol] + L-arabinose [cytosol] + H+ [cytosol] + phosphate [cytosol]
   Genes: B703_RS0108385

21. L-arginine transport via ABC system (ARGabc), EC 3.6.3.21
   L-arginine [extracellular space] + ATP [cytosol] + H2O [cytosol] => ADP [cytosol] + L-arginine [cytosol] + H+ [cytosol] + phosphate [cytosol]
   Genes: 1221451.3.2564_30.peg

22. Y+Lat2 Utilized Transport (r1667)
   L-arginine [extracellular space] + Ornithine [cytosol] <=> L-arginine [cytosol] + Ornithine [extracellular space]
   Genes: 1221451.3.1891.peg or 1221451.3.34.peg

23. arsenobetaine transport in via ABC system (ARSENBabc)
   Arsenobetaine [extracellular space] + ATP [cytosol] + H2O [cytosol] => ADP [cytosol] + Arsenobetaine [cytosol] + H+ [cytosol] + phosphate [cytosol]
   Genes: unknown gene and B703_RS0107215 and unknown gene

24. arsenobetaine transport in via proton symport (ARSENBt2)
   Arsenobetaine [extracellular space] + H+ [extracellular space] <=> Arsenobetaine [cytosol] + H+ [cytosol]
   Genes: B703_RS0100045 or B703_RS0103465

25. arsenite transport via diffusion (ASO3t)
   arsenite [extracellular space] <=> arsenite [cytosol]
   Genes: B703_RS0100920

26. Arsenate transport via permease (ASO4t)
   arsenate [extracellular space] <=> arsenate [cytosol]
   Genes: B703_RS0100920

27. L-aspartate reversible transport via proton symport (ASPt2r)
   L-aspartate [extracellular space] + H+ [extracellular space] <=> L-aspartate [cytosol] + H+ [cytosol]
   Genes: B703_RS0111420

28. Biotin transport via ABC system (BTNabc)
   ATP [cytosol] + Biotin [extracellular space] + H2O [cytosol] => ADP [cytosol] + Biotin [cytosol] + H+ [cytosol] + phosphate [cytosol]
   Genes: 1221451.3.256_16.peg

29. Benzamide transport via proton symport (BZAMt2r)
   Benzamide [extracellular space] + H+ [extracellular space] <=> Benzamide [cytosol] + H+ [cytosol]

30. beta-glucuronidase reaction product export Benzoate (BZte)
   benzoate [cytosol] => benzoate [extracellular space]

31. Calcium transport via proton antiport, irreversible (CAt4i)
   calcium(2+) [extracellular space] + H+ [cytosol] => calcium(2+) [cytosol] + H+ [extracellular space]

32. cadmium transport out via ABC system (CD2abc1), EC 3.6.3.3, 3.6.3.46
   ATP [cytosol] + Cadmium [cytosol] + H2O [cytosol] => ADP [cytosol] + Cadmium [extracellular space] + H+ [cytosol] + phosphate [cytosol]
   Genes: B703_RS0112890

33. L-cysteinylglycine transport via ABC system (CGLYabc)
   ATP [cytosol] + L-cysteinylglycine [extracellular space] + H2O [cytosol] => ADP [cytosol] + L-cysteinylglycine [cytosol] + H+ [cytosol] + phosphate [cytosol]
   Genes: (B703_RS0105430 or B703_RS0105450) or (B703_RS0105460 or B703_RS0105420) or (B703_RS0105435 or B703_RS0105455) or B703_RS0110940 or (B703_RS0108520 or B703_RS0105440 or B703_RS0105445)

34. choline transport via ABC system (CHLabc)
   ATP [cytosol] + Choline [extracellular space] + H2O [cytosol] => ADP [cytosol] + Choline [cytosol] + H+ [cytosol] + phosphate [cytosol]
   Genes: (B703_RS0111050 and B703_RS0111055 and B703_RS0111060 and B703_RS0111045) or B703_RS0107220

35. choline transport via proton symport, reversible (CHLt2r)
   Choline [extracellular space] + H+ [extracellular space] <=> Choline [cytosol] + H+ [cytosol]
   Genes: B703_RS0112580

36. Choline ABC transport (CHOLabc)
   ATP [cytosol] + Choline sulfate [extracellular space] + H2O [cytosol] => ADP [cytosol] + Choline sulfate [cytosol] + H+ [cytosol] + phosphate [cytosol]
   Genes: B703_RS0111045 and B703_RS0111055 and B703_RS0111060 and B703_RS0111050

37. CO2 Transporter via Diffusion (CO2t)
   CO2 [extracellular space] <=> CO2 [cytosol]

38. cobalt transport in/out via permease (no H+) (COBALTt5)
   Co2+ [cytosol] <=> Co2+ [extracellular space]
   Genes: B703_RS0101715 or B703_RS0111455

39. L-carnitine transport via ABC system (CRNabc)
   ATP [cytosol] + L-Carnitine [extracellular space] + H2O [cytosol] => ADP [cytosol] + L-Carnitine [cytosol] + H+ [cytosol] + phosphate [cytosol]
   Genes: B703_RS0111045 and B703_RS0111050 and B703_RS0111060 and B703_RS0111055

40. Crotono-betaine ABC transport (CTBTabc)
   ATP [cytosol] + crotonobetaine [extracellular space] + H2O [cytosol] => ADP [cytosol] + crotonobetaine [cytosol] + H+ [cytosol] + phosphate [cytosol]
   Genes: unknown gene and B703_RS0107215 and unknown gene

41. L-cysteine transport via ABC system (CYSabc), EC 3.6.3.21
   ATP [cytosol] + L-cysteine [extracellular space] + H2O [cytosol] => ADP [cytosol] + L-cysteine [cytosol] + H+ [cytosol] + phosphate [cytosol]
   Genes: 1221451.3.2073_19.peg

42. cytidine transport in via proton symport (CYTDt2)
   Cytidine [extracellular space] + H+ [extracellular space] => Cytidine [cytosol] + H+ [cytosol]
   Genes: B703_RS0106145

43. Cytidine Transport in via Sodium Symport (CYTDt4)
   Cytidine [extracellular space] + Sodium [extracellular space] => Cytidine [cytosol] + Sodium [cytosol]
   Genes: B703_RS0108920

44. diacetyl transport out via proton antiport (DACTt3)
   Diacetyl [cytosol] + H+ [extracellular space] => Diacetyl [extracellular space] + H+ [cytosol]

45. deoxyadenosine transport in via proton symport reversible (DADNt2r)
   2-deoxyadenosine [extracellular space] + H+ [extracellular space] <=> 2-deoxyadenosine [cytosol] + H+ [cytosol]
   Genes: unknown gene and B703_RS0106145

46. D-Alanine Transport via Proton Symport (DALAt2r)
   D-alanine [extracellular space] + H+ [extracellular space] <=> D-alanine [cytosol] + H+ [cytosol]
   Genes: (B703_RS0101850 or B703_RS0111110) or B703_RS0103425 or (unknown gene and (B703_RS0101850 or B703_RS0111110))

47. deoxycytidine transport in via proton symport reversible (DCYTt2r)
   Deoxycytidine [extracellular space] + H+ [extracellular space] <=> Deoxycytidine [cytosol] + H+ [cytosol]
   Genes: B703_RS0106145

48. Gemcitabine (2,2-difluorodeoxycytidine) Purine nucleoside ABC transporter (DFDCYTDabc)
   ATP [cytosol] + Gemcitabine [extracellular space] + H2O [cytosol] => ADP [cytosol] + Gemcitabine [cytosol] + H+ [cytosol] + phosphate [cytosol]

49. 2,2-Difluorodeoxyuridine export (DFDURIte)
   2,2-Difluorodeoxyuridine [cytosol] => 2,2-Difluorodeoxyuridine [extracellular space]

50. deoxyguanosine transport in via proton symport (DGSNt2)
   Deoxyguanosine [extracellular space] + H+ [extracellular space] => Deoxyguanosine [cytosol] + H+ [cytosol]
   Genes: B703_RS0106145

51. deoxyinosine transport in via proton symport (DINSt2)
   Deoxyinosine [extracellular space] + H+ [extracellular space] => Deoxyinosine [cytosol] + H+ [cytosol]
   Genes: B703_RS0106145

52. Deoxyribose transport via ABC system (DRIBabc)
   ATP [cytosol] + 2-deoxy-D-ribose [extracellular space] + H2O [cytosol] => ADP [cytosol] + 2-deoxy-D-ribose [cytosol] + H+ [cytosol] + phosphate [cytosol]
   Genes: unknown genes and B703_RS0108710

53. d_Serine transport via proton symport (DSERt2r)
   H+ [extracellular space] + D-serine [extracellular space] <=> H+ [cytosol] + D-serine [cytosol]
   Genes: B703_RS0101850 or B703_RS0111110

54. deoxyuridine transport in via proton symport (DURIt2)
   Deoxyuridine [extracellular space] + H+ [extracellular space] => Deoxyuridine [cytosol] + H+ [cytosol]
   Genes: B703_RS0106145

55. D-Lactate Transport via Proton Symport (D_LACt2)
   H+ [extracellular space] + D-lactate [extracellular space] <=> H+ [cytosol] + D-lactate [cytosol]

56. ethanol reversible transport via proton symport (ETOHt2r)
   Ethanol [extracellular space] + H+ [extracellular space] <=> Ethanol [cytosol] + H+ [cytosol]

57. Fucose 1-phosphate transport via phosphate antiport (F1PPt)
   L-Fucose 1-phosphate [extracellular space] + 2 phosphate [cytosol] <=> L-Fucose 1-phosphate [cytosol] + 2 phosphate [extracellular space]
   Genes: B703_RS0108430

58. iron (II) transport via ABC system (FE2abc)
   ATP [cytosol] + Fe2+ [extracellular space] + H2O [cytosol] => ADP [cytosol] + Fe2+ [cytosol] + H+ [cytosol] + phosphate [cytosol]
   Genes: B703_RS0112760 or B703_RS0112930

59. iron (III) transport via ABC system (FE3abc), EC 3.6.3.30
   ATP [cytosol] + Fe3+ [extracellular space] + H2O [cytosol] => ADP [cytosol] + Fe3+ [cytosol] + H+ [cytosol] + phosphate [cytosol]

60. iron III transport (FE3t4)
   Fe3+ [extracellular space] => Fe3+ [cytosol]
   Genes: B703_RS0109080 and B703_RS0109075

61. Ferrichrome transport via ABC module (FECRMabc)
   ATP [cytosol] + Ferrichrome [extracellular space] + H2O [cytosol] => ADP [cytosol] + Ferrichrome [cytosol] + H+ [cytosol] + phosphate [cytosol]
   Genes: (B703_RS0107295 and B703_RS0107300 and (B703_RS0107285 or B703_RS0107290)) or (B703_RS0106820 and unknown genes or (B703_RS0100100 and B703_RS0100095) or (B703_RS0107915 or B703_RS0100090 or B703_RS0105200)

62. iron (III) dicitrate transport via ABC system (FEDCabc)
   ATP [cytosol] + 2 Citrate [extracellular space] + Fe3+ [extracellular space] + H2O [cytosol] => ADP [cytosol] + 2 Citrate [cytosol] + Fe3+ [cytosol] + H+ [cytosol] + phosphate [cytosol]
   Genes: B703_RS0106635

63. formate transport in via proton symport (FORt2r)
   Formate [extracellular space] + H+ [extracellular space] <=> Formate [cytosol] + H+ [cytosol]
   Genes: B703_RS0111325 or B703_RS0108875

64. D-fructose transport via PEP:Pyr PTS (FRUpts)
   D-Fructose [extracellular space] + Phosphoenolpyruvate [cytosol] => D-Fructose 1-phosphate [cytosol] + Pyruvate [cytosol]
   Genes: B703_RS0107095 and B703_RS0107095 and B703_RS0104955 and unknown gene and B703_RS0107095

65. Glucose-6-phosphate transport via phosphate antiport (G6Pt6_2)
   D-Glucose 6-phosphate [extracellular space] + 2 phosphate [cytosol] => D-Glucose 6-phosphate [cytosol] + 2 phosphate [extracellular space]
   Genes: B703_RS0108430

66. Galactitol transport via PEP:Pyr PTS (GALTpts)
   galactitol [extracellular space] + Phosphoenolpyruvate [cytosol] => Galactitol 1-phosphate [cytosol] + Pyruvate [cytosol]
   Genes: unknown gene and B703_RS0104955 and B703_RS0108585 and B703_RS0108580 and B703_RS0108575

67. D-galactose transport via ABC system (GALabc), EC 3.6.3.17
   ATP [cytosol] + D-Galactose [extracellular space] + H2O [cytosol] => ADP [cytosol] + D-Galactose [cytosol] + H+ [cytosol] + phosphate [cytosol]

68. D-glucosamine transport via PEP:Pyr PTS (GAMpts)
   D-Glucosamine [extracellular space] + Phosphoenolpyruvate [cytosol] => D-Glucosamine 6-phosphate [cytosol] + Pyruvate [cytosol]
   Genes: B703_RS0104955 and unknown gene

69. gbbtn[c] ABC transport (GBBTNabc)
   ATP [cytosol] + gamma-butyrobetaine [extracellular space] + H2O [cytosol] => ADP [cytosol] + gamma-butyrobetaine [cytosol] + H+ [cytosol] + phosphate [cytosol]
   Genes: B703_RS0107215 and unknown genes

70. D-gluconate transport via proton symport, reversible (GLCNt2r)
   D-gluconate [extracellular space] + H+ [extracellular space] <=> D-gluconate [cytosol] + H+ [cytosol]
   Genes: B703_RS0113175

71. D-glucose transport via ABC system (GLCabc), EC 3.6.3.17
   ATP [cytosol] + D-glucose [extracellular space] + H2O [cytosol] => ADP [cytosol] + D-glucose [cytosol] + H+ [cytosol] + phosphate [cytosol]
   Genes: B703_RS0108385

72. D-glucose transport via PEP:Pyr PTS (GLCpts)
   D-glucose [extracellular space] + Phosphoenolpyruvate [cytosol] => D-Glucose 6-phosphate [cytosol] + Pyruvate [cytosol]
   Genes: ((B703_RS0112990 or B703_RS0108295) and (B703_RS0108295 or B703_RS0112990) and (B703_RS0112285 or B703_RS0108295 or B703_RS0112990)) or ((B703_RS0112990 or B703_RS0108295) and B703_RS0104955 and unknown gene and (B703_RS0108295 or B703_RS0112990) and (B703_RS0112285 or B703_RS0108295 or B703_RS0112990)) or (B703_RS0108555 and B703_RS0108555)

73. L-glutamine transport via ABC system (GLNabc), EC 3.6.3.21
   ATP [cytosol] + L-glutamine [extracellular space] + H2O [cytosol] => ADP [cytosol] + L-glutamine [cytosol] + H+ [cytosol] + phosphate [cytosol]
   Genes: 1221451.3.2565_24.peg

74. L-glutamate transport via ABC system (GLUabc), EC 3.6.3.21
   ATP [cytosol] + L-glutamate [extracellular space] + H2O [cytosol] => ADP [cytosol] + L-glutamate [cytosol] + H+ [cytosol] + phosphate [cytosol]
   Genes: B703_RS0114145

75. L-glutamate transport via proton symport, reversible (GLUt2r)
   L-glutamate [extracellular space] + H+ [extracellular space] <=> L-glutamate [cytosol] + H+ [cytosol]
   Genes: B703_RS0111420

76. Glycyl-L-asparagine transport via ABC system (GLYASNabc)
   ATP [cytosol] + Glycyl-L-asparagine [extracellular space] + H2O [cytosol] => ADP [cytosol] + Glycyl-L-asparagine [cytosol] + H+ [cytosol] + phosphate [cytosol]
   Genes: (B703_RS0105450 or B703_RS0105430) or (B703_RS0105420 or B703_RS0105460) or (B703_RS0105455 or B703_RS0105435) or B703_RS0110940 or (B703_RS0105445 or B703_RS0108520 or B703_RS0105440)

77. Glycyl-L-aspartate transport via ABC system (GLYASPabc)
   ATP [cytosol] + Glycyl-L-aspartate [extracellular space] + H2O [cytosol] => ADP [cytosol] + Glycyl-L-aspartate [cytosol] + H+ [cytosol] + phosphate [cytosol]
   Genes: (B703_RS0105430 or B703_RS0105450) or (B703_RS0105420 or B703_RS0105460) or (B703_RS0105435 or B703_RS0105455) or B703_RS0110940 or (B703_RS0105445 or B703_RS0105440 or B703_RS0108520)

78. Glycine betaine transport via ABC system (GLYBabc)
   ATP [cytosol] + glycine betaine [extracellular space] + H2O [cytosol] => ADP [cytosol] + glycine betaine [cytosol] + H+ [cytosol] + phosphate [cytosol]
   Genes: (B703_RS0107215 and unknown genes or B703_RS0107215

79. Glycine betaine transport via proton symport, reversible (GLYBt2r)
   glycine betaine [extracellular space] + H+ [extracellular space] <=> glycine betaine [cytosol] + H+ [cytosol]
   Genes: B703_RS0103465 or B703_RS0100045

80. glycerol-3-phosphate transport in via proton symport irreversible (GLYC3Pti)
   Glycerol 3-phosphate [extracellular space] + H+ [extracellular space] => Glycerol 3-phosphate [cytosol] + H+ [cytosol]
   Genes: B703_RS0109040

81. Gly-Cys ABC transporter (GLYCYSabc)
   ATP [cytosol] + Gly-Cys [extracellular space] + H2O [cytosol] => ADP [cytosol] + Gly-Cys [cytosol] + H+ [cytosol] + phosphate [cytosol]
   Genes: (B703_RS0105430 or B703_RS0105450) or (B703_RS0105420 or B703_RS0105460) or (B703_RS0105435 or B703_RS0105455) or B703_RS0110940 or (B703_RS0108520 or B703_RS0105440 or B703_RS0105445)

82. Glycerol Transport via Channel (GLYCt)
   Glycerol [cytosol] <=> Glycerol [extracellular space]
   Genes: B703_RS0103795

83. Glycyl-L-glutamine transport via ABC system (GLYGLNabc)
   ATP [cytosol] + Glycyl-L-glutamine [extracellular space] + H2O [cytosol] => ADP [cytosol] + Glycyl-L-glutamine [cytosol] + H+ [cytosol] + phosphate [cytosol]
   Genes: (B703_RS0105430 or B703_RS0105450) or (B703_RS0105460 or B703_RS0105420) or (B703_RS0105435 or B703_RS0105455) or B703_RS0110940 or (B703_RS0105445 or B703_RS0105440 or B703_RS0108520)

84. Glycyl-L-glutamate transport via ABC system (GLYGLUabc)
   ATP [cytosol] + Glycyl-L-glutamate [extracellular space] + H2O [cytosol] => ADP [cytosol] + Glycyl-L-glutamate [cytosol] + H+ [cytosol] + phosphate [cytosol]
   Genes: (B703_RS0105430 or B703_RS0105450) or (B703_RS0105420 or B703_RS0105460) or (B703_RS0105455 or B703_RS0105435) or B703_RS0110940 or (B703_RS0108520 or B703_RS0105440 or B703_RS0105445)

85. Transport of Glycylleucine by the Apical Pept1 Amino Acid Transporters (GLYLEUPEPT1tc)
   Glycylleucine [extracellular space] + H+ [extracellular space] => Glycylleucine [cytosol] + H+ [cytosol]
   Genes: (B703_RS0105430 or B703_RS0105450) or (B703_RS0105420 or B703_RS0105460) or (B703_RS0105455 or B703_RS0105435) or B703_RS0110940 or (B703_RS0108520 or B703_RS0105440 or B703_RS0105445)

86. Glycyl-L-methionine transport via ABC system (GLYMETabc)
   ATP [cytosol] + Glycyl-L-methionine [extracellular space] + H2O [cytosol] => ADP [cytosol] + Glycyl-L-methionine [cytosol] + H+ [cytosol] + phosphate [cytosol]
   Genes: (B703_RS0105450 or B703_RS0105430) or (B703_RS0105460 or B703_RS0105420) or (B703_RS0105435 or B703_RS0105455) or B703_RS0110940 or (B703_RS0105445 or B703_RS0108520 or B703_RS0105440)

87. Glycyl-L-phenylalanine transport via ABC system (GLYPHEabc)
   ATP [cytosol] + Glycylphenylalanine [extracellular space] + H2O [cytosol] => ADP [cytosol] + Glycylphenylalanine [cytosol] + H+ [cytosol] + phosphate [cytosol]
   Genes: (B703_RS0105430 or B703_RS0105450) or (B703_RS0105420 or B703_RS0105460) or (B703_RS0105455 or B703_RS0105435) or B703_RS0110940 or (B703_RS0108520 or B703_RS0105440 or B703_RS0105445)